WT (anicetdji/metabolic-modelling): Nitrogen metabolism
Organism: Escherichia coli str. K-12 substr. MG1655
17 reactions and 19 genes.
The model file names no subsystems; reactions are grouped by the subsystem or pathway that their identifiers have in BiGG, VMH, KEGG or MetaCyc, so a group may be only a fragment of its pathway.

- Dopamine + H2O + O2 → 3,4-Dihydroxyphenylacetaldehyde + Hydrogen peroxide + Ammonium in the periplasm. 4-(2-Aminoethyl)-1,2-benzenediol:oxygen oxidoreductase(deaminating)(flavin-containing) (EC 1.4.3.21, 1.4.3.4, 1.4.9.2), encoded by tynA [b1386].
- Allantoin + H2O → Allantoate + H+ in the cytosol. Allantoinase (EC 3.5.2.5), encoded by allB [b0512].
- Allantoate + H2O + 2 H+ → CO2 + Ammonium + S-ureidoglycine in the cytosol. Allantoate amidinohydrolase, encoded by allC [b0516].
- H2O + S-ureidoglycine → Ammonium + (-)-Ureidoglycolate in the cytosol. Ureidoglycine aminohydrolase, encoded by allE [b0515].
- H2O + 2 H+ + (-)-Ureidoglycolate → CO2 + Glyoxylate + 2 Ammonium in the cytosol. Ureidoglycolate hydrolase (EC 3.5.1.116, 3.5.3.19), encoded by allA [b0505].
- ATP + CO2 + Ammonium ⇌ ADP + Carbamoyl phosphate + 2 H+ in the cytosol. Carbamate kinase (EC 2.7.2.2), encoded by ybcF [b0521].
- Cyanate + 3 H+ + Bicarbonate → 2 CO2 + Ammonium in the cytosol. Cyanate aminohydrolase (EC 4.2.1.104), encoded by cynS [b0340].
- H+ + Nicotinamide adenine dinucleotide - reduced + 2 Nitric oxide → H2O + Nitrous oxide + Nicotinamide adenine dinucleotide in the cytosol. NADH:flavorubredoxin oxidoreductase (EC 1.7.1.14), encoded by norW [b2711] and norV [b2710].
- Nitrate [periplasm] + Ubiquinol-8 [cytosol] → H2O [periplasm] + Nitrite [periplasm] + Ubiquinone-8 [cytosol]. Nitrate reductase (Ubiquinol-8), encoded by napG [b2205] and napC [b2202] and napH [b2204] and (napA [b2206] and napB [b2203]).
- 2 H+ [periplasm] + Nitrite [periplasm] + 3 Ubiquinol-8 [cytosol] → 2 H2O [periplasm] + Ammonium [periplasm] + 3 Ubiquinone-8 [cytosol]. Nitrite Reductase (Ubiquinole-8, periplasm), encoded by nrfA [b4070] and nrfB [b4071] and nrfC [b4072] and nrfD [b4073].
- 2 H+ [periplasm] + 3 Menaquinol 8 [cytosol] + Nitrite [periplasm] → 2 H2O [periplasm] + 3 Menaquinone 8 [cytosol] + Ammonium [periplasm]. Nitrite Reductase (Menaquinole-8, periplasm), encoded by nrfA [b4070] and nrfB [b4071] and nrfC [b4072] and nrfD [b4073].
- Menaquinol 8 [cytosol] + Nitrate [periplasm] → H2O [periplasm] + Menaquinone 8 [cytosol] + Nitrite [periplasm]. Nitrate reductase (Menaquinol-8) (periplasm) (EC 1.7.99.4), encoded by (napA [b2206] and napB [b2203]) and napC [b2202].
- Nicotinamide adenine dinucleotide - reduced + 2 Nitric oxide + 2 O2 → H+ + Nicotinamide adenine dinucleotide + 2 Nitrate in the cytosol. Nitric oxide dioxygenase (EC 1.14.12.17), encoded by hmp [b2552].
- Nicotinamide adenine dinucleotide phosphate - reduced + 2 Nitric oxide + 2 O2 → H+ + Nicotinamide adenine dinucleotide phosphate + 2 Nitrate in the cytosol. Nitric oxide dioxygenase (EC 1.14.12.17), encoded by hmp [b2552].
- Oxalureate + Phosphate → Carbamoyl phosphate + Oxamate in the cytosol. Oxamate transcarbamoylase (EC 2.1.3.5), no gene assigned.
- H2O + O2 + Phenethylamine → Hydrogen peroxide + Ammonium + Phenylacetaldehyde in the periplasm. Phenethylamine oxidase (EC 1.4.3.21, 1.4.3.22, 1.4.3.4), encoded by tynA [b1386].
- H2O + O2 + Tyramine → 4-Hydroxyphenylacetaldehyde + Hydrogen peroxide + Ammonium in the periplasm. Tyramine:oxygen oxidoreductase(deaminating)(flavin-containing) (periplasm) (EC 1.4.3.21, 1.4.3.22, 1.4.3.4), encoded by tynA [b1386].

Genes: tynA, allC, allB, ybcF, cynS, norW, norV, napG, napC, napH, napA, napB, hmp, nrfA, nrfB, nrfC, nrfD, allE, allA